AAA044D11_SEED_model (joshamilton/Hamilton_acI_2017): Galactose metabolism
Organism: an organism or community that the file does not name
5 reactions and 8 genes.
The model file names no subsystems; reactions are grouped by the subsystem or pathway that their identifiers have in BiGG, VMH, KEGG or MetaCyc, so a group may be only a fragment of its pathway.

1. Galactitol-1-phosphate:NAD oxidoreductase (rxn03856_c0), EC 1.1.1.251
   Galactitol 1-phosphate + NAD <-> H+ + D-Tagatose 6-phosphate + NADH  (cytosol_0)
   Genes: AAA044D11_CDS_2148

2. ATP:D-tagatose-6-phosphate 1-phosphotransferase (rxn02314_c0), EC 2.7.1.145
   ATP + D-Tagatose 6-phosphate <-> ADP + D-Tagatose 1,6-biphosphate  (cytosol_0)
   Genes: AAA044D11_CDS_1736

3. ATP:D-galactose 1-phosphotransferase (rxn00808_c0), EC 2.7.1.6
   ATP + Galactose <-> D-Galactose 1-phosphate + ADP  (cytosol_0)
   Genes: AAA044D11_CDS_2078

4. UTP:alpha-D-hexose-1-phosphate uridylyltransferase (rxn00355_c0), EC 2.7.7.10
   D-Galactose 1-phosphate + UTP <-> UDP-galactose + PPi  (cytosol_0)
   Genes: AAA044D11_CDS_2076

5. UDPglucose 4-epimerase (rxn00214_c0), EC 5.1.3.2
   UDP-glucose <-> UDP-galactose  (cytosol_0)
   Genes: AAA044D11_CDS_2155 or AAA044D11_CDS_1934 or AAA044D11_CDS_2077 or AAA044D11_CDS_1243